Cardiolipin Biosynthesis CL(i-12:0/i-17:0/i-17:0/a-13:0)[rac] (SMP0521513)

Organism: Mus musculus
Category: Metabolite Pathway / Metabolic

Description
Cardiolipin (CL) is an important component of the inner mitochondrial membrane where it constitutes about 20% of the total lipid composition. It is essential for the optimal function of numerous enzymes that are involved in mitochondrial energy metabolism (Wikipedia). Cardiolipin biosynthesis occurs mainly in the mitochondria, but there also exists an alternative synthesis route for CDP-diacylglycerol that takes place in the endoplasmic reticulum. This second route may supplement this pathway. All membrane-localized enzymes are coloured dark green in the image. First, dihydroxyacetone phosphate (or glycerone phosphate) from glycolysis is used by the cytosolic enzyme glycerol-3-phosphate dehydrogenase [NAD(+)] to synthesize sn-glycerol 3-phosphate. Second, the mitochondrial outer membrane enzyme glycerol-3-phosphate acyltransferase esterifies an acyl-group to the sn-1 position of sn-glycerol 3-phosphate to form 1-acyl-sn-glycerol 3-phosphate (lysophosphatidic acid or LPA). Third, the enzyme 1-acyl-sn-glycerol-3-phosphate acyltransferase converts LPA into phosphatidic acid (PA or 1,2-diacyl-sn-glycerol 3-phosphate) by esterifying an acyl-group to the sn-2 position of the glycerol backbone. PA is then transferred to the inner mitochondrial membrane to continue cardiolipin synthesis. Fourth, magnesium-dependent phosphatidate cytidylyltransferase catalyzes the conversion of PA into CDP-diacylglycerol. Fifth, CDP-diacylglycerol--glycerol-3-phosphate 3-phosphatidyltransferase synthesizes phosphatidylglycerophosphate (PGP). Sixth, phosphatidylglycerophosphatase and protein-tyrosine phosphatase dephosphorylates PGP to form phosphatidylglycerol (PG). Last, cardiolipin synthase catalyzes the synthesis of cardiolipin by transferring a phosphatidyl group from a second CDP-diacylglycerol to PG. It requires a divalent metal cation cofactor.

Reactions among these elements
1. Dihydroxyacetone phosphate + NADH => Glycerol 3-phosphate + NAD; catalyst: Glycerol-3-phosphate dehydrogenase [NAD(+)], cytoplasmic (Gpd1)
2. Isododecanoyl-CoA + Glycerol 3-phosphate => Coenzyme A + LysoPA(i-12:0/0:0); catalyst: Glycerol-3-phosphate acyltransferase
3. LysoPA(i-12:0/0:0) + Isoheptadecanoyl-CoA => PA(i-12:0/i-17:0) + Coenzyme A; catalyst: 1-Acyl-sn-glycerol-3-phosphate acyltransferase epsilon
4. Cytidine triphosphate + PA(i-12:0/i-17:0) => Pyrophosphate + CDP-DG(i-12:0/i-17:0); catalyst: Phosphatidate cytidylyltransferase 2
5. CDP-DG(i-12:0/i-17:0) + Glycerol 3-phosphate => PGP(i-12:0/i-17:0) + Cytidine monophosphate; catalyst: CDP-diacylglycerol--glycerol-3-phosphate 3-phosphatidyltransferase, mitochondrial

Proteins
Glycerol-3-phosphate dehydrogenase [NAD(+)], cytoplasmic (Gpd1, P13707); 1-Acyl-sn-glycerol-3-phosphate acyltransferase epsilon (Agpat5, Q9D1E8); Phosphatidate cytidylyltransferase 2 (Cds2, Q99L43); CDP-diacylglycerol--glycerol-3-phosphate 3-phosphatidyltransferase, mitochondrial (Pgs1, Q8BHF7); Phosphatidylglycerophosphatase and protein-tyrosine phosphatase 1 (Ptpmt1, Q66GT5)

Metabolites
CDP-DG(i-12:0/i-17:0); CDP-DG(i-17:0/a-13:0); Cytidine monophosphate; Cytidine triphosphate; Dihydroxyacetone phosphate; Glycerol 3-phosphate; Isododecanoyl-CoA; Isoheptadecanoyl-CoA; LysoPA(i-12:0/0:0); NAD; NADH; PA(i-12:0/i-17:0); PG(16:0/16:0); PGP(i-12:0/i-17:0)

References
PMID 3027100, PMID 3755721, PMID 3015943, PMID 1721057, PMID 16682971, PMID 16141072